Transport Inner Membrane in Salmonella enterica subsp. enterica serovar Typhimurium str. LT2 (part 1 of 2)
Subsystem of salty-1119-2201-3+ (johnmay/metingear), a genome-scale metabolic model of Salmonella enterica subsp. enterica serovar Typhimurium str. LT2. It holds 300 reactions and 198 genes.

- 1-2-Diacyl-sn-glycerol-didodecanoyl-n-C120 [periplasm] => 1-2-Diacyl-sn-glycerol-didodecanoyl-n-C120 [cytosol]. fsadafsdasdfafsd, no gene assigned.
- 1-2-Diacyl-sn-glycerol-didodecanoyl-n-C120 [periplasm] => 1-2-Diacyl-sn-glycerol-didodecanoyl-n-C120 [cytosol]. 1 2 diacylglycerol transport via flipping periplasm to cytoplasm n C120, no gene assigned.
- 1-2-Diacyl-sn-glycerol-ditetradecanoyl-n-C140 [periplasm] => 1-2-Diacyl-sn-glycerol-ditetradecanoyl-n-C140 [cytosol]. 1 2 diacylglycerol transport via flipping periplasm to cytoplasm n C140, no gene assigned.
- 1-2-Diacyl-sn-glycerol-ditetradec-7-enoyl-n-C141 [periplasm] => 1-2-Diacyl-sn-glycerol-ditetradec-7-enoyl-n-C141 [cytosol]. 1 2 diacylglycerol transport via flipping periplasm to cytoplasm n C141, no gene assigned.
- 1-2-Diacyl-sn-glycerol-dihexadecanoyl-n-C160 [periplasm] => 1-2-Diacyl-sn-glycerol-dihexadecanoyl-n-C160 [cytosol]. 1 2 diacylglycerol transport via flipping periplasm to cytoplasm n C160, no gene assigned.
- 1-2-Diacyl-sn-glycerol-dihexadec-9-enoyl-n-C161 [periplasm] => 1-2-Diacyl-sn-glycerol-dihexadec-9-enoyl-n-C161 [cytosol]. 1 2 diacylglycerol transport via flipping periplasm to cytoplasm n C161, no gene assigned.
- 1-2-Diacyl-sn-glycerol-dioctadecanoyl-n-C180 [periplasm] => 1-2-Diacyl-sn-glycerol-dioctadecanoyl-n-C180 [cytosol]. 1 2 diacylglycerol transport via flipping periplasm to cytoplasm n C180, no gene assigned.
- 1-2-Diacyl-sn-glycerol-dioctadec-11-enoyl-n-C181 [periplasm] => 1-2-Diacyl-sn-glycerol-dioctadec-11-enoyl-n-C181 [cytosol]. 1 2 diacylglycerol transport via flipping periplasm to cytoplasm n C181, no gene assigned.
- R-Propane-1-2-diol [periplasm] <=> R-Propane-1-2-diol [cytosol]. R Propane 1 2 diol facilitated transport periplasm, encoded by pduF [STM2037].
- S-Propane-1-2-diol [periplasm] <=> S-Propane-1-2-diol [cytosol]. S Propane 1 2 diol facilitated transport periplasm, encoded by pduF [STM2037].
- S-Propane-1-2-diol [periplasm] <=> S-Propane-1-2-diol [cytosol]. S Propane 1 2 diol facilitated transport 2 periplasm, encoded by pduF [STM2037].
- H2O [cytosol] + ATP [cytosol] + 1-4-alpha-D-glucan [periplasm] => ADP [cytosol] + 1-4-alpha-D-glucan [cytosol] + Phosphate [cytosol] + H [cytosol]. 1 4 alpha D glucan transport via ABC system periplasm, encoded by malE [STM4229] and malF [STM4228] and malG [STM4227] and malK [STM4230].
- H [periplasm] + 2-3-diaminopropionate [periplasm] => H [cytosol] + 2-3-diaminopropionate [cytosol]. 2 3 diaminopropionate transport in via proton symport, no gene assigned.
- 2-dodecanoyl-sn-glycerol-3-phosphate [periplasm] => 2-dodecanoyl-sn-glycerol-3-phosphate [cytosol]. 2 Acyl sn glycero 3 phosphatidate n C120 transporter via facilitated diffusion periplasm, encoded by ygeD [STM3009].
- 2-tetradecanoyl-sn-glycerol-3-phosphate [periplasm] => 2-tetradecanoyl-sn-glycerol-3-phosphate [cytosol]. 2 Acyl sn glycero 3 phosphatidate n C140 transporter via facilitated diffusion periplasm, encoded by ygeD [STM3009].
- 2-tetradec-7-enoyl-sn-glycerol-3-phosphate [periplasm] => 2-tetradec-7-enoyl-sn-glycerol-3-phosphate [cytosol]. 2 Acyl sn glycero 3 phosphatidate n C141 transporter via facilitated diffusion periplasm, encoded by ygeD [STM3009].
- 2-hexadecanoyl-sn-glycerol-3-phosphate [periplasm] => 2-hexadecanoyl-sn-glycerol-3-phosphate [cytosol]. 2 Acyl sn glycero 3 phosphatidate n C160 transporter via facilitated diffusion periplasm, encoded by ygeD [STM3009].
- 2-hexadec-9-enoyl-sn-glycerol-3-phosphate [periplasm] => 2-hexadec-9-enoyl-sn-glycerol-3-phosphate [cytosol]. 2 Acyl sn glycero 3 phosphatidate n C161 transporter via facilitated diffusion periplasm, encoded by ygeD [STM3009].
- 2-octadecanoyl-sn-glycerol-3-phosphate [periplasm] => 2-octadecanoyl-sn-glycerol-3-phosphate [cytosol]. 2 Acyl sn glycero 3 phosphatidate n C180 transporter via facilitated diffusion periplasm, encoded by ygeD [STM3009].
- 2-octadec-11-enoyl-sn-glycerol-3-phosphate [periplasm] => 2-octadec-11-enoyl-sn-glycerol-3-phosphate [cytosol]. 2 Acyl sn glycero 3 phosphatidate n C181 transporter via facilitated diffusion periplasm, encoded by ygeD [STM3009].
- 2-Acyl-sn-glycero-3-phosphoethanolamine-n-C120 [periplasm] => 2-Acyl-sn-glycero-3-phosphoethanolamine-n-C120 [cytosol]. 2 Acyl sn glycero 3 phosphoethanolamine n C120 transporter via facilitated diffusion periplasm, encoded by ygeD [STM3009].
- 2-Acyl-sn-glycero-3-phosphoethanolamine-n-C140 [periplasm] => 2-Acyl-sn-glycero-3-phosphoethanolamine-n-C140 [cytosol]. 2 Acyl sn glycero 3 phosphoethanolamine n C140 transporter via facilitated diffusion periplasm, encoded by ygeD [STM3009].
- 2-Acyl-sn-glycero-3-phosphoethanolamine-n-C141 [periplasm] => 2-Acyl-sn-glycero-3-phosphoethanolamine-n-C141 [cytosol]. 2 Acyl sn glycero 3 phosphoethanolamine n C141 transporter via facilitated diffusion periplasm, encoded by ygeD [STM3009].
- 2-Acyl-sn-glycero-3-phosphoethanolamine-n-C160 [periplasm] => 2-Acyl-sn-glycero-3-phosphoethanolamine-n-C160 [cytosol]. 2 Acyl sn glycero 3 phosphoethanolamine n C160 transporter via facilitated diffusion periplasm, encoded by ygeD [STM3009].
- 2-Acyl-sn-glycero-3-phosphoethanolamine-n-C161 [periplasm] => 2-Acyl-sn-glycero-3-phosphoethanolamine-n-C161 [cytosol]. 2 Acyl sn glycero 3 phosphoethanolamine n C161 transporter via facilitated diffusion periplasm, encoded by ygeD [STM3009].
- 2-Acyl-sn-glycero-3-phosphoethanolamine-n-C180 [periplasm] => 2-Acyl-sn-glycero-3-phosphoethanolamine-n-C180 [cytosol]. 2 Acyl sn glycero 3 phosphoethanolamine n C180 transporter via facilitated diffusion periplasm, encoded by ygeD [STM3009].
- 2-Acyl-sn-glycero-3-phosphoethanolamine-n-C181 [periplasm] => 2-Acyl-sn-glycero-3-phosphoethanolamine-n-C181 [cytosol]. 2 Acyl sn glycero 3 phosphoethanolamine n C181 transporter via facilitated diffusion periplasm, encoded by ygeD [STM3009].
- 2-Acyl-sn-glycero-3-phosphoglycerol-n-C120 [periplasm] => 2-Acyl-sn-glycero-3-phosphoglycerol-n-C120 [cytosol]. 2 Acyl sn glycero 3 phosphoglycerol n C120 transporter via facilitated diffusion periplasm, encoded by ygeD [STM3009].
- 2-Acyl-sn-glycero-3-phosphoglycerol-n-C140 [periplasm] => 2-Acyl-sn-glycero-3-phosphoglycerol-n-C140 [cytosol]. 2 Acyl sn glycero 3 phosphoglycerol n C140 transporter via facilitated diffusion periplasm, encoded by ygeD [STM3009].
- 2-Acyl-sn-glycero-3-phosphoglycerol-n-C141 [periplasm] => 2-Acyl-sn-glycero-3-phosphoglycerol-n-C141 [cytosol]. 2 Acyl sn glycero 3 phosphoglycerol n C141 transporter via facilitated diffusion periplasm, encoded by ygeD [STM3009].
- 2-Acyl-sn-glycero-3-phosphoglycerol-n-C160 [periplasm] => 2-Acyl-sn-glycero-3-phosphoglycerol-n-C160 [cytosol]. 2 Acyl sn glycero 3 phosphoglycerol n C160 transporter via facilitated diffusion periplasm, encoded by ygeD [STM3009].
- 2-Acyl-sn-glycero-3-phosphoglycerol-n-C161 [periplasm] => 2-Acyl-sn-glycero-3-phosphoglycerol-n-C161 [cytosol]. 2 Acyl sn glycero 3 phosphoglycerol n C161 transporter via facilitated diffusion periplasm, encoded by ygeD [STM3009].
- 2-Acyl-sn-glycero-3-phosphoglycerol-n-C180 [periplasm] => 2-Acyl-sn-glycero-3-phosphoglycerol-n-C180 [cytosol]. 2 Acyl sn glycero 3 phosphoglycerol n C180 transporter via facilitated diffusion periplasm, encoded by ygeD [STM3009].
- 2-Acyl-sn-glycero-3-phosphoglycerol-n-C181 [periplasm] => 2-Acyl-sn-glycero-3-phosphoglycerol-n-C181 [cytosol]. 2 Acyl sn glycero 3 phosphoglycerol n C181 transporter via facilitated diffusion periplasm, encoded by ygeD [STM3009].
- H [periplasm] + 5-Dehydro-D-gluconate [periplasm] <=> H [cytosol] + 5-Dehydro-D-gluconate [cytosol]. 5 Dehydro D gluconate transport via proton symport reversible periplasm, encoded by idnT [STM4482].
- H [periplasm] + 4-Aminobutanoate [periplasm] => H [cytosol] + 4-Aminobutanoate [cytosol]. 4 aminobutyrate transport in via proton symport periplasm, encoded by gabP [STM2793].
- Acetaldehyde [periplasm] <=> Acetaldehyde [cytosol]. acetaldehyde reversible transport periplasm, spontaneous (no gene).
- H [periplasm] + N-Acetylneuraminate [periplasm] => H [cytosol] + N-Acetylneuraminate [cytosol]. N acetylneuraminate proton symport periplasm, encoded by nanT [STM3338].
- O-Acetyl-L-serine [cytosol] => O-Acetyl-L-serine [periplasm]. O Acetyl L serine export via facilitated transport, encoded by yfiK [STM2645] or ydeD [STM1517].
- H [periplasm] + Acetate [periplasm] <=> H [cytosol] + Acetate [cytosol]. acetate reversible transport via proton symport periplasm, no gene assigned.
- Acetate [periplasm] + Sodium [periplasm] => Acetate [cytosol] + Sodium [cytosol]. NaAcetate symport periplasm, encoded by yjcG [STM4273].
- H [periplasm] + Adenine [periplasm] <=> H [cytosol] + Adenine [cytosol]. adenine transport via proton symport reversible  periplasm, encoded by yicE [STM3747].
- H [periplasm] + Adenosine [periplasm] => H [cytosol] + Adenosine [cytosol]. adenosine transport in via proton symport periplasm, encoded by nupG [STM3113] or nupC [STM2409].
- H [periplasm] + Adenosine [periplasm] <=> H [cytosol] + Adenosine [cytosol]. adenosine transport in via proton symport reversible periplasm, encoded by xapB [STM2421].
- H2O [cytosol] + ATP [cytosol] + Adenosylcobalamin [periplasm] => ADP [cytosol] + Phosphate [cytosol] + H [cytosol] + Adenosylcobalamin [cytosol]. Adenosylcobalamin transport via ABC system periplasm, encoded by btuC [STM1340] and btuD [STM1342] and btuF [STM0206].
- H [periplasm] + 2-Oxoglutarate [periplasm] <=> H [cytosol] + 2-Oxoglutarate [cytosol]. 2 oxoglutarate reversible transport via symport periplasm, encoded by kgtP [STM2654].
- H2O [cytosol] + ATP [cytosol] + D-Alanyl-D-alanine [periplasm] => ADP [cytosol] + Phosphate [cytosol] + H [cytosol] + D-Alanyl-D-alanine [cytosol]. D alanyl D alanine DalaDala transport via ABC system periplasm, encoded by dppA [STM3630] and dppB [STM3629] and dppC [STM3628] and dppD [STM3627] and dppF [STM3626].
- H2O [cytosol] + ATP [cytosol] + L-Alanine [periplasm] => ADP [cytosol] + Phosphate [cytosol] + H [cytosol] + L-Alanine [cytosol]. L alanine transport via ABC system periplasm, encoded by livF [STM3560] and livG [STM3561] and livH [STM3563] and livJ [STM3567] and livM [STM3562].
- H [periplasm] + L-Alanine [periplasm] => H [cytosol] + L-Alanine [cytosol]. L alanine transport in via proton symport periplasm, encoded by cycA [STM4398].
- Sodium [periplasm] + L-Alanine [periplasm] => Sodium [cytosol] + L-Alanine [cytosol]. L alanine transport in via sodium symport periplasm, encoded by yaaJ [STM0006].
- H [periplasm] + Allantoin [periplasm] <=> H [cytosol] + Allantoin [cytosol]. allantoin transport in via proton symport periplasm, encoded by allP [STM0522].
- H2O [cytosol] + ATP [cytosol] + Aerobactin [periplasm] => ADP [cytosol] + Phosphate [cytosol] + H [cytosol] + Aerobactin [cytosol]. aerobactin transport via ABC system periplasm, encoded by fhuB [STM0194] and fhuC [STM0192] and fhuD [STM0193].
- H2O [cytosol] + ATP [cytosol] + L-Asparagine [periplasm] => ADP [cytosol] + Phosphate [cytosol] + H [cytosol] + L-Asparagine [cytosol]. L asparagine transport via ABC system periplasm, no gene assigned.
- H [periplasm] + L-Asparagine [periplasm] <=> H [cytosol] + L-Asparagine [cytosol]. L asparagine reversible transport via proton symport periplasm, encoded by ansP [STM1584].
- H2O [cytosol] + ATP [cytosol] + L-Aspartate [periplasm] => ADP [cytosol] + Phosphate [cytosol] + H [cytosol] + L-Aspartate [cytosol]. L aspartate transport via ABC system periplasm (EC 3.6.3.21), encoded by gltI [STM0665] and gltJ [STM0664] and gltK [STM0663] and gltL [STM0662].
- 2 H [periplasm] + L-Aspartate [periplasm] => L-Aspartate [cytosol] + 2 H [cytosol]. Aspartate transport via proton symport 2 H  periplasm, encoded by dctA [STM3614].
- H [periplasm] + L-Aspartate [periplasm] => H [cytosol] + L-Aspartate [cytosol]. L aspartate transport in via proton symport periplasm, encoded by gltP [STM4283].
- H [periplasm] + beta-Alanine [periplasm] => H [cytosol] + beta-Alanine [cytosol]. beta alanine transport in via proton symport periplasm, encoded by cycA [STM4398].
- H2O [cytosol] + ATP [cytosol] + Cobinamide [periplasm] => ADP [cytosol] + Phosphate [cytosol] + H [cytosol] + Cobinamide [cytosol]. Cobinamide transport via ABC system uptake periplasm (EC 3.6.3.33), encoded by btuC [STM1340] and btuD [STM1342] and btuF [STM0206].
- H2O [cytosol] + ATP [cytosol] + Cob-I-alamin [periplasm] => ADP [cytosol] + Phosphate [cytosol] + H [cytosol] + Cob-I-alamin [cytosol]. Cob 1 alamin transport via ABC system periplasm (EC 3.6.3.33), encoded by btuC [STM1340] and btuD [STM1342] and btuF [STM0206].
- H2O [cytosol] + ATP [cytosol] + Cys-Gly [periplasm] => ADP [cytosol] + Phosphate [cytosol] + H [cytosol] + Cys-Gly [cytosol]. L Cysteinylglycine Cys Gly transport via ABC system periplasm, encoded by dppA [STM3630] and dppB [STM3629] and dppC [STM3628] and dppD [STM3627] and dppF [STM3626].
- H2O [cytosol] + ATP [cytosol] + Choline [periplasm] => ADP [cytosol] + Phosphate [cytosol] + H [cytosol] + Choline [cytosol]. choline transport via ABC system periplasm, encoded by yehW [STM2162] and yehX [STM2163] and yehY [STM2164] and yehZ [STM2165].
- CO2 [periplasm] <=> CO2 [cytosol]. CO2 transporter via diffusion periplasm, spontaneous (no gene).
- H2O [cytosol] + ATP [cytosol] + coprogen [periplasm] => ADP [cytosol] + Phosphate [cytosol] + H [cytosol] + coprogen [cytosol]. coprogen transport via ABC system periplasm, encoded by fhuB [STM0194] and fhuC [STM0192] and fhuD [STM0193].
- H2O [cytosol] + ATP [cytosol] + L-Carnitine [periplasm] => ADP [cytosol] + Phosphate [cytosol] + H [cytosol] + L-Carnitine [cytosol]. L carnitine transport via ABC system periplasm, encoded by proV [STM2809] and proW [STM2810] and proX [STM2811].
- H [periplasm] + L-Carnitine [periplasm] <=> H [cytosol] + L-Carnitine [cytosol]. L carnitine outward transport H antiport, encoded by proP [STM4290].
- gamma-butyrobetaine [cytosol] + L-Carnitine [periplasm] => L-Carnitine [cytosol] + gamma-butyrobetaine [periplasm]. Carnitinebutyrobetaine antiporter periplasm, encoded by caiT [STM0074].
- H2O [cytosol] + ATP [cytosol] + crotonobetaine [periplasm] => ADP [cytosol] + Phosphate [cytosol] + H [cytosol] + crotonobetaine [cytosol]. crotonobetaine transport via ABC system periplasm, encoded by proV [STM2809] and proW [STM2810] and proX [STM2811].
- H [periplasm] + crotonobetaine [periplasm] <=> H [cytosol] + crotonobetaine [cytosol]. cronobetaine outward transport H antiport, encoded by proP [STM4290].
- H2O [cytosol] + ATP [cytosol] + L-Cystine [periplasm] => ADP [cytosol] + Phosphate [cytosol] + H [cytosol] + L-Cystine [cytosol]. L cystine uptake via ABC system periplasm (EC 3.6.3.21), no gene assigned.
- H [periplasm] + Cytidine [periplasm] => H [cytosol] + Cytidine [cytosol]. cytidine transport in via proton symport periplasm, encoded by nupG [STM3113] or nupC [STM2409].
- H [periplasm] + Cytidine [periplasm] <=> H [cytosol] + Cytidine [cytosol]. cytidine transport in via proton symport reversible periplasm, encoded by xapB [STM2421].
- H [periplasm] + Deoxyadenosine [periplasm] => H [cytosol] + Deoxyadenosine [cytosol]. deoxyadenosine transport in via proton symport periplasm, encoded by nupC [STM2409] or nupG [STM3113].
- H [periplasm] + D-Alanine [periplasm] => H [cytosol] + D-Alanine [cytosol]. D alanine transport in via proton symport periplasm, encoded by cycA [STM4398].
- H2O [cytosol] + ATP [cytosol] + meso-2-6-Diaminoheptanedioate [periplasm] => ADP [cytosol] + Phosphate [cytosol] + H [cytosol] + meso-2-6-Diaminoheptanedioate [cytosol]. M diaminopimelic acid ABC transport periplasm, encoded by fliY [STM1954].
- H [periplasm] + Deoxycytidine [periplasm] => H [cytosol] + Deoxycytidine [cytosol]. deoxycytidine transport in via proton symport periplasm, encoded by nupG [STM3113] or nupC [STM2409].
- H [periplasm] + Deoxyguanosine [periplasm] => H [cytosol] + Deoxyguanosine [cytosol]. deoxyguanosine transport in via proton symport periplasm, encoded by nupG [STM3113].
- Dihydroxyacetone [periplasm] <=> Dihydroxyacetone [cytosol]. Dihydroxyacetone transport via facilitated diffusion periplasm, no gene assigned.
- H [periplasm] + Deoxyinosine [periplasm] => H [cytosol] + Deoxyinosine [cytosol]. deoxyinosine transport in via proton symport periplasm, encoded by nupG [STM3113].
- H [periplasm] + D-Serine [periplasm] => H [cytosol] + D-Serine [cytosol]. D serine transport in via proton symport periplasm, encoded by cycA [STM4398].
- H [periplasm] + Deoxyuridine [periplasm] => H [cytosol] + Deoxyuridine [cytosol]. deoxyuridine transport in via proton symport periplasm, encoded by nupC [STM2409] or nupG [STM3113].
- H [periplasm] + D-Lactate [periplasm] <=> H [cytosol] + D-Lactate [cytosol]. D lactate transport via proton symport periplasm, encoded by lldP [STM3692].
- H [periplasm] + Ethanolamine [periplasm] => H [cytosol] + Ethanolamine [cytosol]. ethanolamine transport in via proton symport, encoded by eutH [STM2460].
- H [periplasm] + Ethanol [periplasm] <=> H [cytosol] + Ethanol [cytosol]. ethanol reversible transport via proton symport periplasm, no gene assigned.
- 2 Phosphate [cytosol] + D-Fructose-6-phosphate [periplasm] => D-Fructose-6-phosphate [cytosol] + 2 Phosphate [periplasm]. Fructose 6 phosphate transport via phosphate antiport periplasm, encoded by uhpT [STM3787].
- Formaldehyde [periplasm] <=> Formaldehyde [cytosol]. formaldehyde transport via diffusion periplasm, spontaneous (no gene).
- H [periplasm] + Enterochelin [cytosol] => H [cytosol] + Enterochelin [periplasm]. enterochelin transport secretion, encoded by ybdA [STM0593].
- H [periplasm] + L-Fucose [periplasm] <=> H [cytosol] + L-Fucose [cytosol]. L fucose transport via proton symport periplasm, encoded by fucP [STM2975].
- 2 H [periplasm] + Fumarate [periplasm] => Fumarate [cytosol] + 2 H [cytosol]. Fumarate transport via proton symport 2 H  periplasm, encoded by dctA [STM3614].
- Succinate [cytosol] + Fumarate [periplasm] <=> Fumarate [cytosol] + Succinate [periplasm]. succinatefumarate antiporter periplasm, encoded by dcuB [STM4301] or dcuC [STM0627] or dcuA [STM4325] or STM3599.
- 2 H [periplasm] + Succinate [periplasm] => Succinate [cytosol] + 2 H [cytosol]. succinate transport via proton symport 2 H  periplasm, encoded by dctA [STM3614].
- Succinate [cytosol] + Citrate [periplasm] => Citrate [cytosol] + Succinate [periplasm]. Citrate transport via succinate antiport periplasm, encoded by citT [STM0618].
- 3 H [periplasm] + Succinate [periplasm] => Succinate [cytosol] + 3 H [cytosol]. Succintate transport via proton symport 3 H  periplasm, encoded by dcuB [STM4301] or dcuA [STM4325] or STM3599.
- H [periplasm] + Succinate [cytosol] => H [cytosol] + Succinate [periplasm]. succinate transport out via proton antiport periplasm, no gene assigned.
- H2O [cytosol] + ATP [cytosol] + sn-Glycero-3-phosphocholine [periplasm] => ADP [cytosol] + Phosphate [cytosol] + H [cytosol] + sn-Glycero-3-phosphocholine [cytosol]. sn glycerol 3 phosphocholine transport via ABC system periplasm, encoded by ugpA [STM3556] and ugpB [STM3557] and ugpC [STM3554] and ugpE [STM3555].
- H2O [cytosol] + ATP [cytosol] + sn-Glycero-3-phosphoethanolamine [periplasm] => ADP [cytosol] + Phosphate [cytosol] + H [cytosol] + sn-Glycero-3-phosphoethanolamine [cytosol]. sn glycerol 3 phosphoethanolamine transport via ABC system periplasm, encoded by ugpA [STM3556] and ugpB [STM3557] and ugpC [STM3554] and ugpE [STM3555].
- H2O [cytosol] + ATP [cytosol] + Glycerophosphoglycerol [periplasm] => ADP [cytosol] + Phosphate [cytosol] + H [cytosol] + Glycerophosphoglycerol [cytosol]. sn glycerol 3 phosphoglycerol transport via ABC system periplasm, encoded by ugpA [STM3556] and ugpB [STM3557] and ugpC [STM3554] and ugpE [STM3555].
- H2O [cytosol] + ATP [cytosol] + sn-Glycero-3-phospho-1-inositol [periplasm] => ADP [cytosol] + Phosphate [cytosol] + H [cytosol] + sn-Glycero-3-phospho-1-inositol [cytosol]. sn glycerol 3 phosphoethanolamine transport via ABC system periplasm, encoded by ugpA [STM3556] and ugpB [STM3557] and ugpC [STM3554] and ugpE [STM3555].
- H2O [cytosol] + ATP [cytosol] + Glycerophosphoserine [periplasm] => ADP [cytosol] + Phosphate [cytosol] + H [cytosol] + Glycerophosphoserine [cytosol]. sn glycerol 3 phosphoserine transport via ABC system periplasm, encoded by ugpA [STM3556] and ugpB [STM3557] and ugpC [STM3554] and ugpE [STM3555].
- 2 Phosphate [cytosol] + D-Glucose-6-phosphate [periplasm] => D-Glucose-6-phosphate [cytosol] + 2 Phosphate [periplasm]. Glucose 6 phosphate transport via phosphate antiport periplasm, encoded by uhpT [STM3787].
- H [periplasm] + D-Galactonate [periplasm] => H [cytosol] + D-Galactonate [cytosol]. D galactonate transport via proton symport periplasm, encoded by dgoT [STM3827].
- H [periplasm] + D-Galactarate [periplasm] <=> H [cytosol] + D-Galactarate [cytosol]. D galactarte transport via proton symport reversible periplasm, encoded by gudT [STM2962].
- H [periplasm] + D-Galacturonate [periplasm] <=> H [cytosol] + D-Galacturonate [cytosol]. D galacturonate transport via proton symport reversible periplasm, encoded by STM3134.
- H2O [cytosol] + ATP [cytosol] + D-Galactose [periplasm] => ADP [cytosol] + Phosphate [cytosol] + H [cytosol] + D-Galactose [cytosol]. D galactose transport via ABC system periplasm (EC 3.6.3.17), encoded by mglA [STM2189] and mglB [STM2190] and mglC [STM2188].
- H [periplasm] + D-Galactose [periplasm] => H [cytosol] + D-Galactose [cytosol]. D galactose transport in via proton symport periplasm, encoded by galP [STM3091].
- 2 Phosphate [cytosol] + D-Glucosamine-6-phosphate [periplasm] => D-Glucosamine-6-phosphate [cytosol] + 2 Phosphate [periplasm]. D Glucosamine 6 phosphate transport via phosphate antiport periplasm, encoded by uhpT [STM3787].
- H [periplasm] + D-Gluconate [periplasm] <=> H [cytosol] + D-Gluconate [cytosol]. D gluconate transport via proton symport reversible periplasm, encoded by gntT [STM3512] or idnT [STM4482] or gntU [STM3541].
- H [periplasm] + D-Glucarate [periplasm] <=> H [cytosol] + D-Glucarate [cytosol]. D glucarate transport via proton symport reversible periplasm, encoded by gudT [STM2962].
- H [periplasm] + D-Glucuronate [periplasm] <=> H [cytosol] + D-Glucuronate [cytosol]. D glucuronate transport via proton symport reversible periplasm, encoded by STM3134 or kdgT [STM0161].
- H2O [cytosol] + ATP [cytosol] + D-Glucose [periplasm] => ADP [cytosol] + Phosphate [cytosol] + H [cytosol] + D-Glucose [cytosol]. D glucose transport via ABC system periplasm (EC 3.6.3.17), encoded by mglA [STM2189] and mglB [STM2190] and mglC [STM2188].
- H [periplasm] + D-Glucose [periplasm] => H [cytosol] + D-Glucose [cytosol]. D glucose transport in via proton symport periplasm, encoded by galP [STM3091].
- H2O [cytosol] + ATP [cytosol] + L-Glutamine [periplasm] => ADP [cytosol] + Phosphate [cytosol] + H [cytosol] + L-Glutamine [cytosol]. L glutamine transport via ABC system periplasm (EC 3.6.3.21), encoded by glnH [STM0830] and glnP [STM0829] and glnQ [STM0828].
- H2O [cytosol] + ATP [cytosol] + L-Glutamate [periplasm] => ADP [cytosol] + Phosphate [cytosol] + H [cytosol] + L-Glutamate [cytosol]. L glutamate transport via ABC system periplasm (EC 3.6.3.21), encoded by gltI [STM0665] and gltJ [STM0664] and gltK [STM0663] and gltL [STM0662].
- H [periplasm] + L-Glutamate [periplasm] <=> H [cytosol] + L-Glutamate [cytosol]. L glutamate transport via proton symport reversible periplasm, encoded by gltP [STM4283].
- Sodium [periplasm] + L-Glutamate [periplasm] => L-Glutamate [cytosol] + Sodium [cytosol]. Naglutamate symport periplasm, encoded by gltS [STM3746].
- D-Glyceraldehyde [periplasm] <=> D-Glyceraldehyde [cytosol]. Glyceraldehyde facilitated diffusion periplasm, encoded by glpF [STM4087].
- H2O [cytosol] + ATP [cytosol] + Glycine-betaine [periplasm] => ADP [cytosol] + Phosphate [cytosol] + H [cytosol] + Glycine-betaine [cytosol]. Glycine betaine transport via ABC system periplasm, encoded by yehW [STM2162] and yehX [STM2163] and yehY [STM2164] and yehZ [STM2165].
- H2O [cytosol] + ATP [cytosol] + Glycerol-3-phosphate [periplasm] => ADP [cytosol] + Phosphate [cytosol] + H [cytosol] + Glycerol-3-phosphate [cytosol]. sn Glycerol 3 phosphate transport via ABC system periplasm (EC 3.6.3.20), encoded by ugpA [STM3556] and ugpB [STM3557] and ugpC [STM3554] and ugpE [STM3555].
- Phosphate [cytosol] + Glycerol-3-phosphate [periplasm] => Phosphate [periplasm] + Glycerol-3-phosphate [cytosol]. Glycerol 3 phosphate phosphate antiporter periplasm, encoded by glpT [STM2283].
- H [periplasm] + R-Glycerate [periplasm] <=> H [cytosol] + R-Glycerate [cytosol]. D glycerate transport via proton symport reversible periplasm, encoded by gudT [STM2962].
- H [periplasm] + Glycolate [periplasm] <=> H [cytosol] + Glycolate [cytosol]. glycolate transport via proton symport reversible periplasm, encoded by lldP [STM3692].
- Sodium [periplasm] + Glycolate [periplasm] => Sodium [cytosol] + Glycolate [cytosol]. glycolate transport via sodium symport periplasm, encoded by yjcG [STM4273].
- Glycerol [cytosol] <=> Glycerol [periplasm]. glycerol transport via channel periplasm, encoded by glpF [STM4087] (can also be spontaneous).
- H [periplasm] + Glycine [periplasm] => H [cytosol] + Glycine [cytosol]. glycine transport in via proton symport periplasm, encoded by cycA [STM4398].
- H [periplasm] + Guanosine [periplasm] => H [cytosol] + Guanosine [cytosol]. guanosine transport in via proton symport periplasm, encoded by nupG [STM3113].
- H [periplasm] + Guanine [periplasm] => H [cytosol] + Guanine [cytosol]. guanine transport in via proton symport periplasm, encoded by yicE [STM3747].
- Guanine [periplasm] <=> Guanine [cytosol]. Guanine transport via diffusion periplasm, no gene assigned.
- H2O [periplasm] <=> H2O [cytosol]. H2O transport via diffusion periplasm, spontaneous (no gene).
- Hydrogen-sulfide [cytosol] => Hydrogen-sulfide [periplasm]. h2s transport periplasm, spontaneous (no gene).
- H2 [periplasm] <=> H2 [cytosol]. hydrogen transport diffusion periplasm, spontaneous (no gene).
- H2O [cytosol] + ATP [cytosol] + L-Histidine [periplasm] => ADP [cytosol] + Phosphate [cytosol] + H [cytosol] + L-Histidine [cytosol]. L histidine transport via ABC system periplasm (EC 3.6.3.21), encoded by hisJ [STM2354] and hisM [STM2352] and hisP [STM2351] and hisQ [STM2353].
- H [periplasm] + L-Histidine [periplasm] <=> H [cytosol] + L-Histidine [cytosol]. L histidine reversible transport via proton symport periplasm, encoded by aroP [STM0150].
- H [periplasm] + L-Homoserine [cytosol] => H [cytosol] + L-Homoserine [periplasm]. L homoserineserine efflux via proton symport, encoded by ybiF [STM0832] or rthB [STM3960].
- Hypoxanthine [periplasm] <=> Hypoxanthine [cytosol]. Hypoxanthine transport periplasm, no gene assigned.
- H [periplasm] + L-Idonate [periplasm] <=> H [cytosol] + L-Idonate [cytosol]. L idonate transport via proton symport reversible periplasm (EC 3.6.3), encoded by idnT [STM4482].
- H2O [cytosol] + ATP [cytosol] + L-Isoleucine [periplasm] => ADP [cytosol] + Phosphate [cytosol] + H [cytosol] + L-Isoleucine [cytosol]. L isoleucine transport via ABC system periplasm, encoded by livF [STM3560] and livG [STM3561] and livH [STM3563] and livJ [STM3567] and livM [STM3562].
- H [periplasm] + L-Isoleucine [periplasm] <=> H [cytosol] + L-Isoleucine [cytosol]. L isoleucine reversible transport via proton symport periplasm, encoded by brnQ [STM0399].
- H [periplasm] + Inosine [periplasm] => H [cytosol] + Inosine [cytosol]. inosine transport in via proton symport periplasm, encoded by nupG [STM3113].
- H [periplasm] + Inosine [periplasm] <=> H [cytosol] + Inosine [cytosol]. inosine transport in via proton symport reversible periplasm, encoded by xapB [STM2421].
- H2O [cytosol] + ATP [cytosol] + KDO-2-lipid-IV-A [cytosol] => ADP [cytosol] + Phosphate [cytosol] + H [cytosol] + KDO-2-lipid-IV-A [periplasm]. KDO 2 lipid IV A transport via ABC system periplasm, encoded by msbA [STM0984].
- H2O [cytosol] + ATP [cytosol] + L-Leucine [periplasm] => ADP [cytosol] + Phosphate [cytosol] + H [cytosol] + L-Leucine [cytosol]. L leucine transport via ABC system periplasm, encoded by (livF [STM3560] and livG [STM3561] and livH [STM3563] and livJ [STM3567] and livM [STM3562]) or (livF [STM3560] and livG [STM3561] and livH [STM3563] and livK [STM3564] and livM [STM3562]).
- H [periplasm] + L-Leucine [periplasm] <=> H [cytosol] + L-Leucine [cytosol]. L leucine reversible transport via proton symport periplasm, encoded by brnQ [STM0399].
- H [periplasm] + L-Lyxose [periplasm] => H [cytosol] + L-Lyxose [cytosol]. L Lyxose transport via proton symport periplasm, encoded by rhaT [STM4050].
- H [periplasm] + L-Lactate [periplasm] <=> H [cytosol] + L-Lactate [cytosol]. L lactate reversible transport via proton symport periplasm, encoded by lldP [STM3692].
- 2 H [periplasm] + D-Malate [periplasm] => D-Malate [cytosol] + 2 H [cytosol]. D Malate transport via proton symport 2 H  periplasm, encoded by dctA [STM3614].
- H2O [cytosol] + ATP [cytosol] + Maltohexaose [periplasm] => ADP [cytosol] + Phosphate [cytosol] + H [cytosol] + Maltohexaose [cytosol]. maltohexaose transport via ABC system periplasm, encoded by malE [STM4229] and malF [STM4228] and malG [STM4227] and malK [STM4230].
- H2O [cytosol] + ATP [cytosol] + Maltopentaose [periplasm] => ADP [cytosol] + Phosphate [cytosol] + H [cytosol] + Maltopentaose [cytosol]. maltopentaose transport via ABC system periplasm, encoded by malE [STM4229] and malF [STM4228] and malG [STM4227] and malK [STM4230].
- H2O [cytosol] + ATP [cytosol] + Maltotriose [periplasm] => ADP [cytosol] + Phosphate [cytosol] + H [cytosol] + Maltotriose [cytosol]. Maltotriose transport via ABC system periplasm (EC 3.6.3), encoded by malE [STM4229] and malF [STM4228] and malG [STM4227] and malK [STM4230].
- H2O [cytosol] + ATP [cytosol] + Maltotetraose [periplasm] => ADP [cytosol] + Phosphate [cytosol] + H [cytosol] + Maltotetraose [cytosol]. maltotetraose transport via ABC system periplasm (EC 3.6.3), encoded by malE [STM4229] and malF [STM4228] and malG [STM4227] and malK [STM4230].
- H2O [cytosol] + ATP [cytosol] + Maltose [periplasm] => ADP [cytosol] + Phosphate [cytosol] + H [cytosol] + Maltose [cytosol]. maltose transport via ABC system periplasm (EC 3.6.3.19), encoded by malE [STM4229] and malF [STM4228] and malG [STM4227] and malK [STM4230].
- 2 H [periplasm] + L-Malate [periplasm] => L-Malate [cytosol] + 2 H [cytosol]. Malate transport via proton symport 2 H  periplasm, encoded by dctA [STM3614].
- 2 Phosphate [cytosol] + D-Mannose-6-phosphate [periplasm] => D-Mannose-6-phosphate [cytosol] + 2 Phosphate [periplasm]. Mannose 6 phosphate transport via phosphate antiport periplasm, encoded by uhpT [STM3787].
- H2O [cytosol] + ATP [cytosol] + D-Methionine [periplasm] => ADP [cytosol] + Phosphate [cytosol] + H [cytosol] + D-Methionine [cytosol]. D methionine transport via ABC system periplasm, encoded by yaeE [STM0246] and abc [STM0247] and yaeC [STM0245].
- H2O [cytosol] + ATP [cytosol] + L-Methionine-Sulfoxide [periplasm] => ADP [cytosol] + Phosphate [cytosol] + H [cytosol] + L-Methionine-Sulfoxide [cytosol]. L methionine S oxide transport via ABC system periplasm, no gene assigned.
- H2O [cytosol] + ATP [cytosol] + L-methionine-R-sulfoxide [periplasm] => ADP [cytosol] + Phosphate [cytosol] + H [cytosol] + L-methionine-R-sulfoxide [cytosol]. L methionine R oxide transport via ABC system periplasm, no gene assigned.
- H2O [cytosol] + ATP [cytosol] + L-Methionine [periplasm] => ADP [cytosol] + Phosphate [cytosol] + H [cytosol] + L-Methionine [cytosol]. L methionine transport via ABC system periplasm, encoded by yaeE [STM0246] and abc [STM0247] and yaeC [STM0245].